One subsystem of Bdivergens1802A (maureencarey/paradigm), a genome-scale metabolic model of an organism or community that the file does not name: 3 reactions and 2 genes.
The model file names no subsystems; reactions are grouped by the subsystem or pathway that their identifiers have in BiGG, VMH, KEGG or MetaCyc, so a group may be only a fragment of its pathway.

1. Decaprenyl synthase, EC 2.5.1.91
   Farnesyl diphosphate + 7 Isopentenyl diphosphate => All trans Decaprenyl diphosphate + 7 Diphosphate  (cytosol)
   Genes: Bdiv_019050-t42_1-p1

2. Undecaprenyl-diphosphate synthase
   All trans Decaprenyl diphosphate + Isopentenyl diphosphate => Diphosphate + Undecaprenyl diphosphate  (cytosol)
   Genes: Bdiv_019050-t42_1-p1

3. 2C-methyl-D-erythritol 2,4 cyclodiphosphate dehydratase
   2-C-methyl-D-erythritol 2,4-cyclodiphosphate + H+ => 1-hydroxy-2-methyl-2-(E)-butenyl 4-diphosphate + H2O  (cytosol)
   Genes: Bdiv_004850-t42_1-p1

Subsystem: Polyprenyl Metabolism